# Bacterial secretion system - Lacticaseibacillus rhamnosus ATCC 8530
KEGG pathway lra03070
Organism: Lacticaseibacillus rhamnosus ATCC 8530 (Prokaryotes > Bacteria > Bacilli > Lacticaseibacillus)
Derived from the reference map by orthology, which does not show that the pathway is active here.
Class: Environmental Information Processing > Membrane transport

## Genes
- secA (LRHK_1102): preprotein translocase, SecA subunit [K03070; EC 7.4.2.8]
- secA (LRHK_927): preprotein translocase, SecA subunit [K03070; EC 7.4.2.8]
- secE (LRHK_2299): preprotein translocase subunit SecE [K03073]
- secG (LRHK_979): preprotein translocase subunit SecG [K03075]
- secY (LRHK_2479): preprotein translocase subunit SecY [K03076]
- ffh (LRHK_1615): signal recognition particle protein [K03106; EC 3.6.5.4]
- ftsY (LRHK_1620): fused signal recognition particle receptor [K03110]
- LRHK_2792: preprotein translocase subunit YajC [K03210]
- yajC (LRHK_752): preprotein translocase subunit YajC [K03210]
- yidC (LRHK_1696): YidC/Oxa1 family membrane protein insertase [K03217]
- yidC (LRHK_3032): YidC/Oxa1 family membrane protein insertase [K03217]
